Pathway: Lysine degradation - Sulfitobacter sp. DSM 110093
KEGG pathway sulm00310
Organism: Sulfitobacter sp. DSM 110093 (Prokaryotes > Bacteria > Alphaproteobacteria > Rhodobacterales)
The steps and any description are KEGG's general ones. This genome's genes are matched to them by orthology.
Only part of this genome's gene assignments is listed here.
Class: Metabolism > Amino acid metabolism

Reactions:
* Glutaryl-CoA => Crotonoyl-CoA. Glutaryl-CoA + Electron-transferring flavoprotein <=> Crotonoyl-CoA + Reduced electron-transferring flavoprotein + CO2 (R02488, EC 1.3.8.6). Catalysed by glutaryl-CoA dehydrogenase: acdA_1 (DSM110093_00828).
